One subsystem of AGORA2 Escherichia coli KTE195, a genome-scale metabolic model of Escherichia coli KTE195, version 2.01: 20 reactions and 18 genes.

1. 1-deoxy-D-xylulose 5-phosphate synthase, EC 4.1.3.37
   Glyceraldehyde 3-phosphate + H+ + Pyruvate -> CO2 + 1-deoxy-D-xylulose 5-phosphate  (cytosol)
   Genes: 1181741.3.563.peg

2. 1-deoxy-D-xylulose reductoisomerase, reversible, EC 1.1.1.267
   1-deoxy-D-xylulose 5-phosphate + H+ + NADPH <-> 2-C-methyl-D-erythritol 4-phosphate + NADP+  (cytosol)
   Genes: A151_RS19185 or WP_000811911.1

3. 2-C-methyl-D-erythritol 4-phosphate cytidylyltransferase, EC 2.7.7.60
   2-C-methyl-D-erythritol 4-phosphate + CTP + H+ -> 4-(cytidine 5-diphospho)-2-C-methyl-D-erythritol + Diphosphate  (cytosol)
   Genes: WP_000246149.1 or A151_RS06315

4. 4-(cytidine 5-diphospho)-2-C-methyl-D-erythritol kinase, EC 2.7.1.148
   4-(cytidine 5-diphospho)-2-C-methyl-D-erythritol + ATP -> 2-phospho-4-(cytidine 5-diphospho)-2-C-methyl-D-erythritol + ADP + H+  (cytosol)
   Genes: A151_RS13485

5. 2-C-methyl-D-erythritol 2,4-cyclodiphosphate synthase, EC 4.6.1.12
   2-phospho-4-(cytidine 5-diphospho)-2-C-methyl-D-erythritol -> 2-C-methyl-D-erythritol 2,4-cyclodiphosphate + CMP  (cytosol)
   Genes: WP_001219237.1 or A151_RS06320

6. 2C-methyl-D-erythritol 2,4 cyclodiphosphate dehydratase, EC 1.17.7.1
   2-C-methyl-D-erythritol 2,4-cyclodiphosphate + NADH -> 1-hydroxy-2-methyl-2-(E)-butenyl 4-diphosphate + H2O + NAD+  (cytosol)
   Genes: A151_RS07335

7. 1-hydroxy-2-methyl-2-(E)-butenyl 4-diphosphate reductase (dmpp), EC 1.17.1.2
   1-hydroxy-2-methyl-2-(E)-butenyl 4-diphosphate + H+ + NADH -> Dimethylallyl diphosphate + H2O + NAD+  (cytosol)
   Genes: A151_RS19905 or WP_001166400.1

8. Dimethylallyl-diphosphate:aspulvinone-E dimethylallyltransferase
   Aspulvinone E + 2 Dimethylallyl diphosphate <-> Aspulvinone H + 2 Diphosphate  (cytosol)
   Genes: A151_RS22410

9. 4-hydroxy-3-methylbut-2-enyl diphosphate reductase (NADP), reversible, EC 1.17.1.2
   1-hydroxy-2-methyl-2-(E)-butenyl 4-diphosphate + H+ + NADPH <-> Dimethylallyl diphosphate + H2O + NADP+  (cytosol)
   Genes: A151_RS19905 or WP_001166400.1

10. dimethylallyl-diphosphate:leachianone-G 2-dimethylallyltransferase
   Dimethylallyl diphosphate + Leachianone G <-> Diphosphate + Sophoraflavanone G  (cytosol)
   Genes: A151_RS21485

11. dimethylallyl-diphosphate:naringenin 8-dimethylallyltransferase
   Dimethylallyl diphosphate + Naringenin <-> Flavaprenin + Diphosphate  (cytosol)
   Genes: WP_001305044.1 or A151_RS23020

12. 1-hydroxy-2-methyl-2-(E)-butenyl 4-diphosphate reductase (ipdp), EC 1.17.1.2
   1-hydroxy-2-methyl-2-(E)-butenyl 4-diphosphate + H+ + NADH -> H2O + Isopentenyl diphosphate + NAD+  (cytosol)
   Genes: A151_RS19905 or WP_001166400.1

13. geranylgeranyltranstransferase, EC 2.5.1.81
   2-trans,6-trans,10-trans-geranylgeranyl diphosphate(3-) + Isopentenyl diphosphate -> all-trans-Pentaprenyl diphosphate + Diphosphate  (cytosol)
   Genes: A151_RS02690 or WP_001468221.1

14. trans-pentaprenyltranstransferase, EC 2.5.1.90
   Isopentenyl diphosphate + all-trans-Pentaprenyl diphosphate -> all-trans-Hexaprenyl diphosphate + Diphosphate  (cytosol)
   Genes: A151_RS02690 or WP_001468221.1

15. trans-hexaprenyltranstransferase, EC 2.5.1.30
   all-trans-Hexaprenyl diphosphate + Isopentenyl diphosphate -> all-trans-Heptaprenyl diphosphate + Diphosphate  (cytosol)
   Genes: WP_001468221.1 or A151_RS02690

16. all-trans-Heptaprenyltransferase, EC 2.5.1.90
   all-trans-Heptaprenyl diphosphate + Isopentenyl diphosphate -> all-trans-Octaprenyl diphosphate + Diphosphate  (cytosol)
   Genes: A151_RS02690 or WP_001468221.1

17. prenyl transferase, EC 2.5.1.30
   Farnesyl diphosphate + 4 Isopentenyl diphosphate -> all-trans-Heptaprenyl diphosphate + 4 Diphosphate  (cytosol)

18. isopentenyl-diphosphateNAD(P)+ oxidoreductase, EC 1.17.1.2
   1-hydroxy-2-methyl-2-(E)-butenyl 4-diphosphate + H+ + NADPH -> H2O + Isopentenyl diphosphate + NADP+  (cytosol)
   Genes: A151_RS19905 or WP_001166400.1

19. S-prenyl-L-cysteine:oxygen oxidoreductase
   H2O + O2 + Prenyl-L-cysteine -> L-cysteine + Hydrogen peroxide + Prenal  (cytosol)
   Genes: WP_001305659.1

20. solanesyl-diphosphate:4-hydroxybenzoate nonaprenyltransferase
   4-hydroxybenzoate + all-trans-Nonaprenyl diphosphate; solanesyl diphosphate <-> Nonaprenyl-4-hydroxybenzoate + Diphosphate  (cytosol)
   Genes: A151_RS22410

Subsystem: Terpenoid backbone biosynthesis